Path2Models BMID000000141677: Reactions with no subsystem (part 2 of 6)
Organism: Azotobacter vinelandii (strain DJ / ATCC BAA-1303)
838 reactions and 671 genes.

134. MNXR20704_i, EC 1.2.1.3
   H2O + octanal + NAD(+) <=> 2 H(+) + NADH(2-) + octanoate  (intracellular)
   Genes: MetaCyc_GJ0M_925_MONOMER or MetaCyc_GJ0M_1850_MONOMER or MetaCyc_GJ0M_4575_MONOMER or MetaCyc_GJ0M_4923_MONOMER or MetaCyc_GJ0M_4987_MONOMER

135. MNXR20330_i, EC 1.3.1.9
   H(+) + NADH(2-) + a trans-2-enoyl-[acyl-carrier protein] <=> a 2,3,4-saturated fatty acyl-[acp] + NAD(+)  (intracellular)
   Genes: MetaCyc_GJ0M_2969_MONOMER

136. MNXR36837_i, EC 2.3.1.41
   CO(2) + a 3-oxoacyl-[acp] + holo-[acyl-carrier protein] <=> a 2,3,4-saturated fatty acyl-[acp] + a malonyl-[acp]  (intracellular)
   Genes: MetaCyc_GJ0M_1494_MONOMER or MetaCyc_GJ0M_2908_MONOMER

137. MNXR20331_i, EC 1.3.1.10
   H(+) + a trans-2-enoyl-[acyl-carrier protein] + NADPH <=> NADP(+) + a 2,3,4-saturated fatty acyl-[acp]  (intracellular)

138. MNXR62581_i, EC 1.6.5.2
   H(+) + plastoquinone-9 + NADPH <=> plastoquinol-9 + NADP(+)  (intracellular)
   Genes: MetaCyc_GJ0M_2087_MONOMER

139. MNXR24265_i, EC 1.6.5.-
   3 H(+) + methyl-1,4-benzoquinone + NADPH <=> methyl-1,4-benzoquinol + NADP(+)  (intracellular)
   Genes: MetaCyc_GJ0M_2087_MONOMER

140. MNXR63636_i, EC 1.2.1.76
   H(+) + NADPH + succinyl-CoA <=> CoA + 4-oxobutanoate + NADP(+)  (intracellular)
   Genes: MetaCyc_GJ0M_4905_MONOMER

141. NADPH:quinone oxidoreductase, EC 1.6.5.10, 1.6.5.2
   H(+) + a quinone + NADPH <=> a quinol + NADP(+)  (intracellular)
   Genes: MetaCyc_GJ0M_2087_MONOMER

142. MNXR37177_i, EC 1.1.5.4
   a quinone + (S)-malate <=> a quinol + oxaloacetate  (intracellular)
   Genes: MetaCyc_GJ0M_404_MONOMER or MetaCyc_GJ0M_2147_MONOMER or MetaCyc_GJ0M_4134_MONOMER or MetaCyc_GJ0M_4328_MONOMER or MetaCyc_GJ0M_4531_MONOMER

143. MNXR52452_i, EC 1.1.5.4
   a menaquinol + oxaloacetate <=> a menaquinone + (S)-malate  (intracellular)
   Genes: MetaCyc_GJ0M_404_MONOMER or MetaCyc_GJ0M_4134_MONOMER

144. MNXR52433_i, EC 1.7.2.3
   H2O + trimethylamine + a menaquinone <=> H(+) + a menaquinol + trimethylamine N-oxide  (intracellular)
   Genes: MetaCyc_GJ0M_2194_MONOMER

145. MNXR52112_i, EC 1.3.5.4
   succinate(2-) + a menaquinone <=> a menaquinol + fumarate(2-)  (intracellular)
   Genes: MetaCyc_GJ0M_2032_MONOMER or MetaCyc_GJ0M_2139_MONOMER

146. MNXR63898_i, EC 1.12.99.6
   2 H(+) + H2 + a menaquinone <=> 2 H(+) + a menaquinol  (intracellular)
   Genes: MetaCyc_GJ0M_4907_MONOMER

147. MNXR63917_i, EC 1.6.5.-
   5 H(+) + NADH(2-) + a menaquinone <=> 4 H(+) + a menaquinol + NAD(+)  (intracellular)
   Genes: MetaCyc_GJ0M_2850_MONOMER

148. MNXR63934_i, EC 1.3.5.3
   protoporphyrinogen(2-) + 3 a menaquinone <=> 3 a menaquinol + Protoporphyrin  (intracellular)

149. MNXR5375_i, EC 1.1.1.9
   H(+) + NADH(2-) + D-xylulose <=> xylitol + NAD(+)  (intracellular)
   Genes: MetaCyc_GJ0M_2036_MONOMER

150. 3-methyl-2-oxobutanoate:NAD+ oxidoreductase (CoA-mehtylpropanoylating), EC 1.2.1.25
   CoA + 3-methyl-2-oxobutanoate + NAD(+) <=> NADH(2-) + CO(2) + isobutyryl-CoA  (intracellular)
   Genes: MetaCyc_GJ0M_4175_MONOMER

151. MNXR64142_i, EC 1.14.11.-
   CO(2) + succinate(2-) + a 2-hydroxy-3-methyl-branched 2,3,4-saturated fatty acyl-CoA <=> 2-oxoglutarate + dioxygen + a 3-methyl-branched 2,3,4-saturated fatty acyl-CoA  (intracellular)
   Genes: MetaCyc_GJ0M_2622_MONOMER or MetaCyc_GJ0M_2716_MONOMER or MetaCyc_GJ0M_4198_MONOMER

152. MNXR64141_i, EC 6.2.1.-
   diphosphate(3-) + AMP + a 3-methyl-branched 2,3,4-saturated fatty acyl-CoA <=> CoA + ATP + a 3-methyl-branched 2,3,4-saturated fatty acid  (intracellular)
   Genes: MetaCyc_GJ0M_1744_MONOMER or MetaCyc_GJ0M_2532_MONOMER or MetaCyc_GJ0M_3013_MONOMER

153. 2-oxoglutarate:oxygen oxidoreductase (decarboxylating, ethylene-forming), EC 1.13.12.19
   2 H(+) + 2-oxoglutarate + dioxygen <=> 3 CO(2) + H2O + ethene  (intracellular)

154. MNXR62620_i
   2 CO(2) + methanethiol + ethene <=> 4-methylthio-2-oxobutanoate + hydroxyl  (intracellular)

155. MNXR62621_i
   H(+) + Fe(2+) + hydrogen peroxide <=> Fe(3+) + H2O + hydroxyl  (intracellular)

156. MNXR62372_i
   H(+) + 8-oxo-dGTP <=> dGTP(3-) + hydroxyl  (intracellular)

157. MNXR62371_i
   H(+) + 8-oxo-GTP <=> GTP + hydroxyl  (intracellular)

158. MNXR24366_i
   H2O + dGTP(3-) + an oxidized flavodoxin <=> a reduced flavodoxin + GTP  (intracellular)

159. MNXR24363_i
   H2O + dCTP(3-) + an oxidized flavodoxin <=> a reduced flavodoxin + CTP(3-)  (intracellular)

160. MNXR24364_i
   H2O + an oxidized flavodoxin + dUTP(3-) <=> UTP (3-) + a reduced flavodoxin  (intracellular)

161. RXN-13837
   7-oxoheptanoyl-[acyl-carrier-protein]: + an oxidized flavodoxin + H2O <=> a pimelyl-[acp] + a reduced flavodoxin + H(+)  (intracellular)

162. RXN-13834
   acyl-[acyl-carrier protein] + 2 a reduced flavodoxin + 3 dioxygen <=> a pimelyl-[acp] + an n-alkanal + 2 an oxidized flavodoxin + 3 H2O + H(+)  (intracellular)

163. MNXR37414_i, EC 2.3.1.47
   H(+) + a pimelyl-[acp] + L-alanine zwitterion <=> 8-amino-7-oxononanoic acid zwitterion + CO(2) + holo-[acyl-carrier protein]  (intracellular)
   Genes: MetaCyc_GJ0M_600_MONOMER

164. acyl-ACP:1-acyl-sn-glycerol-3-phosphate 2-O-acyltransferase, EC 2.3.1.51
   a 1,2-diacylglycerol-3-phosphate + holo-[acyl-carrier protein] <=> 1-acyl-sn-glycerol 3-phosphate + acyl-[acyl-carrier protein]  (intracellular)

165. acyl-ACP:sn-glycerol-3-phosphate 1-O-acyltransferase, EC 2.3.1.15
   sn-glycerol 3-phosphate(2-) + acyl-[acyl-carrier protein] <=> 1-acyl-sn-glycerol 3-phosphate + holo-[acyl-carrier protein]  (intracellular)
   Genes: MetaCyc_GJ0M_1490_MONOMER or MetaCyc_GJ0M_4696_MONOMER

166. MNXR63989_i, EC 2.3.1.181
   an octanoyl-[acp] + lipoylprotein <=> a [lipoyl-carrier protein] N6-octanoyl-L-lysine + holo-[acyl-carrier protein]  (intracellular)
   Genes: MetaCyc_GJ0M_852_MONOMER

167. MNXR63990_i, EC 2.8.1.8
   2 5'-deoxyadenosine + 2 L-methionine zwitterion + a [lipoyl-carrier protein] N6-lipoyl-L-lysine <=> 2 S-adenosyl-L-methionine + a [lipoyl-carrier protein] N6-octanoyl-L-lysine + 2 hydrogen sulfide  (intracellular)
   Genes: MetaCyc_GJ0M_853_MONOMER

168. MNXR63877_i
   ATP + octanoate + lipoylprotein <=> diphosphate(3-) + AMP + a [lipoyl-carrier protein] N6-octanoyl-L-lysine  (intracellular)

169. MNXR24017_i, EC 2.7.7.73
   diphosphate(3-) + a carboxy-adenylated-[ThiS sulfur-carrier protein] <=> a ThiS sulfur-carrier protein + ATP  (intracellular)

170. MNXR24802_i, EC 2.8.1.10
   2-iminoacetate + 1-deoxy-D-xylulose 5-phosphate(2-) + a thiocarboxy-adenylated-[ThiS-Protein] <=> a ThiS sulfur-carrier protein + 2 H2O + (R,Z)- 2-(2-carboxy-4-methylthiazol-5(2H)-ylidene)ethyl phosphate  (intracellular)
   Genes: MetaCyc_GJ0M_295_MONOMER

171. MNXR62641_i, EC 2.5.1.3
   2 H(+) + 2-Methyl-4-amino-5-hydroxymethylpyrimidine diphosphate + (R,Z)- 2-(2-carboxy-4-methylthiazol-5(2H)-ylidene)ethyl phosphate <=> diphosphate(3-) + CO(2) + thiamine(1+) monophosphate(2-)  (intracellular)
   Genes: MetaCyc_GJ0M_928_MONOMER

172. MNXR62388_i, EC 2.3.1.180
   a 3-oxo-glutaryl-[acp] methyl ester + CoA + CO(2) <=> a malonyl-[acp] + malonyl-CoA methyl ester  (intracellular)

173. MNXR62017_i, EC 2.3.1.39
   H(+) + holo-[acyl-carrier protein] + malonyl-CoA <=> CoA + a malonyl-[acp]  (intracellular)
   Genes: MetaCyc_GJ0M_1034_MONOMER or MetaCyc_GJ0M_1491_MONOMER or MetaCyc_GJ0M_2946_MONOMER

174. MNXR37931_i
   a cis-Δ3-decenoyl-[acp] + a malonyl-[acp] <=> a 3-oxo-cis-Δ5-dodecenoyl-[acp] + CO(2) + holo-[acyl-carrier protein]  (intracellular)
   Genes: MetaCyc_GJ0M_2908_MONOMER

175. MNXR24130_i, EC 1.1.1.100
   H(+) + a 3-oxo-cis-Δ5-dodecenoyl-[acp] + NADPH <=> a 3R-hydroxy cis Δ5-dodecenoyl-[acp] + NADP(+)  (intracellular)

176. MNXR24131_i, EC 4.2.1.59
   a trans-Δ3-cis-Δ5-dodecenoyl-[acp] + H2O <=> a 3R-hydroxy cis Δ5-dodecenoyl-[acp]  (intracellular)

177. MNXR5499_i, EC 1.1.1.10
   H(+) + L-xylulose + NADPH <=> NADP(+) + xylitol  (intracellular)
   Genes: MetaCyc_GJ0M_2036_MONOMER

178. MNXR62759_i
   H(+) + NADPH + 5-dehydro-4-deoxy-D-glucuronate <=> 2-dehydro-3-deoxy-D-gluconate + NADP(+)  (intracellular)

179. S-(hydroxymethyl)glutathione:NADP+ oxidoreductase, EC 1.1.1.284
   H(+) + NADPH + S-formylglutathionate(1-) <=> S-(hydroxymethyl)glutathione(1-) + NADP(+)  (intracellular)
   Genes: MetaCyc_GJ0M_3880_MONOMER

180. MNXR62701_i
   H(+) + NADPH + selenodiglutathione(2-) <=> H(+) + NADP(+) + glutathione + glutathioselenol(1-)  (intracellular)

181. MNXR61974_i, EC 2.5.1.18
   H(+) + 2,4-dinitrophenyl-S-glutathione + Cl(-) <=> 1-chloro-2,4-dinitrobenzene + glutathione  (intracellular)
   Genes: MetaCyc_GJ0M_1336_MONOMER or MetaCyc_GJ0M_2238_MONOMER or MetaCyc_GJ0M_2262_MONOMER or MetaCyc_GJ0M_4870_MONOMER

182. MNXR20437_i, EC 2.5.1.18
   glutathione + RX <=> HX + a glutathione-toxin conjugate  (intracellular)
   Genes: MetaCyc_GJ0M_1336_MONOMER or MetaCyc_GJ0M_2238_MONOMER or MetaCyc_GJ0M_2262_MONOMER or MetaCyc_GJ0M_4870_MONOMER

183. MNXR35949_i, EC 3.4.19.9
   H2O + a glutathione-toxin conjugate <=> a [Cys-Gly]-S-conjugate + L-glutamate  (intracellular)
   Genes: MetaCyc_GJ0M_343_MONOMER

184. MNXR36124_i, EC 3.4.11.2
   S-alkyl-L-cysteine + glycine <=> a [Cys-Gly]-S-conjugate + H2O  (intracellular)
   Genes: MetaCyc_GJ0M_1879_MONOMER

185. MNXR61748_i, EC 3.4.11.7
   a peptide + L-glutamate <=> a L-glutamyl peptide + H2O  (intracellular)
   Genes: MetaCyc_GJ0M_3503_MONOMER

186. L-glutamate:ferredoxin oxidoreductase (deaminating), EC 1.4.7.1
   3 H(+) + NH4(+) + 2 reduced ferredoxin + 2-oxoglutarate <=> 2 oxidized ferredoxin + H2O + L-glutamate  (intracellular)
   Genes: MetaCyc_GJ0M_2572_MONOMER or MetaCyc_GJ0M_4519_MONOMER or MetaCyc_GJ0M_4520_MONOMER

187. plastocyanin:ferredoxin oxidoreductase (light-dependent), EC 1.97.1.12
   reduced ferredoxin + an oxidized plastocyanin <=> oxidized ferredoxin + hnu + a reduced plastocyanin  (intracellular)
   Genes: MetaCyc_GJ0M_4208_MONOMER

188. MNXR61945_i
   an oxidized nitrogenase-reductase + 8 reduced ferredoxin <=> a reduced nitrogenase-reductase + 8 oxidized ferredoxin  (intracellular)
   Genes: MetaCyc_GJ0M_4898_MONOMER

189. MNXR20351_i
   an oxidized nitrogenase + a reduced nitrogenase-reductase + 16 ATP <=> an oxidized nitrogenase-reductase + a reduced nitrogenase + 16 ADP + 16 phosphate  (intracellular)
   Genes: MetaCyc_GJ0M_4898_MONOMER

190. MNXR62035_i
   8 H(+) + a reduced nitrogenase + dinitrogen <=> an oxidized nitrogenase + 2 NH4(+) + H2  (intracellular)
   Genes: MetaCyc_GJ0M_4898_MONOMER

191. MNXR62576_i
   2 H(+) + a reduced hydrogenase 3 <=> an oxidized hydrogenase 3 + H2  (intracellular)

192. MNXR22038_i
   H(+) + a reduced hydrogenase 3 + CO(2) <=> an oxidized hydrogenase 3 + formate  (intracellular)
   Genes: MetaCyc_GJ0M_378_MONOMER or MetaCyc_GJ0M_379_MONOMER or MetaCyc_GJ0M_380_MONOMER

193. MNXR20824_i, EC 3.5.4.n2
   H2O + GTP <=> H(+) + diphosphate(3-) + 7,8-dihydro-D-neopterin 2',3'-cyclic phosphate(1-) + formate  (intracellular)
   Genes: MetaCyc_GJ0M_2923_MONOMER

194. GTP 7,8-8,9-dihydrolase, EC 3.5.4.16
   H2O + GTP <=> H(+) + formate + 7,8-dihydroneopterin 3'-triphosphate(4-)  (intracellular)
   Genes: MetaCyc_GJ0M_2371_MONOMER or MetaCyc_GJ0M_2923_MONOMER

195. glycinamide ribonucleotide transformylase, EC 2.1.2.-
   H(+) + N(2)-formyl-N(1)-(5-phospho-D-ribosyl)glycinamide(2-) + ADP + phosphate <=> ATP + formate + N(1)-(5-phospho-D-ribosyl)glycinamide(1-)  (intracellular)
   Genes: MetaCyc_GJ0M_3698_MONOMER or MetaCyc_GJ0M_3967_MONOMER

196. MNXR57577_i, EC 4.1.99.17
   3 H(+) + 5'-deoxyadenosine + formate + L-methionine zwitterion + 4-amino-2-methyl-5-phosphonatomethylpyrimidine(2-) + carbon monoxide <=> S-adenosyl-L-methionine + 5-amino-1-(5-phosphonato-D-ribosyl)imidazol-3-ium  (intracellular)
   Genes: MetaCyc_GJ0M_4461_MONOMER

197. MNXR49698_i, EC 2.1.1.-
   S-adenosyl-L-homocysteine + a methylated methyl acceptor <=> S-adenosyl-L-methionine + a demethylated methyl acceptor  (intracellular)

198. R02961, EC 2.1.1.72
   H(+) + DNA-6-Methyl-Amino-Purines + S-adenosyl-L-homocysteine <=> DNA-Adenines + S-adenosyl-L-methionine  (intracellular)
   Genes: MetaCyc_GJ0M_4146_MONOMER

199. MNXR61481_i, EC 2.1.1.113
   H(+) + S-adenosyl-L-homocysteine + a DNA-N4-methylcytosine <=> DNA-Cytosines + S-adenosyl-L-methionine  (intracellular)
   Genes: MetaCyc_GJ0M_4146_MONOMER

200. MNXR49860_i, EC 2.8.1.-
   H(+) + S-adenosyl-L-homocysteine + 5'-deoxyadenosine + L-methionine zwitterion + an unsulfurated sulfur acceptor + 2-methylthio-N-6-isopentyl adenosine-37 tRNA <=> 2 S-adenosyl-L-methionine + N-6-isopentyl adenosine-37 tRNA + S-sulfanyl-[acceptor]  (intracellular)
   Genes: MetaCyc_GJ0M_909_MONOMER

201. MNXR49618_i
   an L-cysteine desulfurase + S-sulfanyl-[acceptor] <=> an [L-cysteine desulfurase]-S-sulfanyl-L-cysteine + a sulfur acceptor  (intracellular)
   Genes: MetaCyc_GJ0M_1504_MONOMER or MetaCyc_GJ0M_4043_MONOMER

202. MNXR22265_i
   AMP + an L-cysteine desulfurase + a thiocarboxy-adenylated-[ThiS-Protein] <=> an [L-cysteine desulfurase]-S-sulfanyl-L-cysteine + a carboxy-adenylated-[ThiS sulfur-carrier protein]  (intracellular)

203. MNXR24160_i, EC 2.8.1.7
   L-cysteine zwitterion + an L-cysteine desulfurase <=> L-alanine zwitterion + an [L-cysteine desulfurase]-S-sulfanyl-L-cysteine  (intracellular)
   Genes: MetaCyc_GJ0M_1504_MONOMER or MetaCyc_GJ0M_3916_MONOMER or MetaCyc_GJ0M_4043_MONOMER

204. MNXR49832_i, EC 2.8.1.7
   L-cysteine zwitterion + a [ThiI sulfur-carrier protein]-L-cysteine <=> a [ThiI sulfur-carrier protein]-S-sulfanylcysteine + L-alanine zwitterion  (intracellular)
   Genes: MetaCyc_GJ0M_1504_MONOMER or MetaCyc_GJ0M_4043_MONOMER

205. MNXR24016_i
   a ThiI sulfur-carrier protein + AMP + a thiocarboxy-adenylated-[ThiS-Protein] <=> a [ThiI sulfur-carrier protein]-S-sulfanylcysteine + a carboxy-adenylated-[ThiS sulfur-carrier protein]  (intracellular)

206. MNXR62633_i, EC 2.8.1.7
   H(+) + L-cysteine zwitterion + a sulfur acceptor <=> L-alanine zwitterion + S-sulfanyl-[acceptor]  (intracellular)
   Genes: MetaCyc_GJ0M_1504_MONOMER or MetaCyc_GJ0M_4043_MONOMER

207. MNXR49040_i, EC 2.8.1.6
   H(+) + biotin + 2 5'-deoxyadenosine + 2 L-methionine zwitterion + an unsulfurated sulfur acceptor <=> dethiobiotin(1-) + 2 S-adenosyl-L-methionine + S-sulfanyl-[acceptor]  (intracellular)
   Genes: MetaCyc_GJ0M_599_MONOMER

208. MNXR24120_i, EC 2.4.99.17
   2 H(+) + an epoxyqueuosine34 in tRNA + adenine + L-methionine zwitterion <=> a 7-aminomethyl-7-deazaguanosine34 in tRNA + S-adenosyl-L-methionine  (intracellular)
   Genes: MetaCyc_GJ0M_4052_MONOMER

209. MNXR63854_i, EC 2.4.2.29
   7-ammoniomethyl-7-deazaguanine + a guanine34 in tRNA <=> a 7-aminomethyl-7-deazaguanosine34 in tRNA + guanine  (intracellular)
   Genes: MetaCyc_GJ0M_4051_MONOMER

210. MNXR24172_i, EC 3.2.2.1
   H2O + guanosine <=> aldehydo-D-ribose + guanine  (intracellular)

211. MNXR24255_i
   beta-D-ribose <=> aldehydo-D-ribose  (intracellular)

212. MNXR22786_i
   H(+) + ribose-1-arsenate + dihydrolipoate <=> lipoate + aldehydo-D-ribose + arsenite(1-)  (intracellular)
   Genes: MetaCyc_GJ0M_3070_MONOMER or MetaCyc_GJ0M_3690_MONOMER

213. MNXR5507_i, EC 3.2.2.-
   H2O + cytidine <=> aldehydo-D-ribose + cytosine  (intracellular)

214. MNXR6175_i, EC 3.2.2.3
   H2O + uridine <=> uracil + aldehydo-D-ribose  (intracellular)

215. MNXR24137_i, EC 3.2.2.27
   uracil + an AP(apurinic or apyrimidinic) site created by glycosylic bond cleavage <=> a DNA with uracil  (intracellular)
   Genes: MetaCyc_GJ0M_1360_MONOMER

216. MNXR64212_i, EC 2.1.1.35
   H(+) + S-adenosyl-L-homocysteine + a tRNA containing 5-methyluridine54 <=> S-adenosyl-L-methionine + a tRNA uridine54  (intracellular)
   Genes: MetaCyc_GJ0M_785_MONOMER

217. MNXR24277_i
   S-adenosyl-L-homocysteine + a methylated ribosomal protein L11 <=> S-adenosyl-L-methionine + a non-methylated ribosomal protein L11  (intracellular)
   Genes: MetaCyc_GJ0M_698_MONOMER

218. MNXR57541_i, EC 2.1.1.221
   H(+) + S-adenosyl-L-homocysteine + N1-methylguanine9 in tRNA <=> guanine9 in tRNA + S-adenosyl-L-methionine  (intracellular)
   Genes: MetaCyc_GJ0M_3960_MONOMER

219. MNXR57540_i, EC 2.1.1.228
   H(+) + S-adenosyl-L-homocysteine + N1-methylguanine37 in tRNA <=> guanine37 in tRNA + S-adenosyl-L-methionine  (intracellular)
   Genes: MetaCyc_GJ0M_3960_MONOMER

220. MNXR57397_i, EC 2.1.1.187
   H(+) + N1-methylguanine745 in 23S rRNA + S-adenosyl-L-homocysteine <=> guanine745 in 23S rRNA + S-adenosyl-L-methionine  (intracellular)
   Genes: MetaCyc_GJ0M_3922_MONOMER

221. MNXR19361_i, EC 2.1.1.77
   H(+) + S-adenosyl-L-homocysteine + a protein L-β-isoaspartate α-methyl ester <=> S-adenosyl-L-methionine + a [protein]-L-β-isoaspartate  (intracellular)
   Genes: MetaCyc_GJ0M_3875_MONOMER

222. MNXR57388_i, EC 2.1.1.173
   H(+) + N2-methylguanine2445 in 23S rRNA + S-adenosyl-L-homocysteine <=> guanine2445 in 23S rRNA + S-adenosyl-L-methionine  (intracellular)
   Genes: MetaCyc_GJ0M_1900_MONOMER

223. MNXR24845_i, EC 2.1.1.33
   S-adenosyl-L-homocysteine + N7-methylguanine46 in tRNA <=> guanine46 in tRNA + S-adenosyl-L-methionine  (intracellular)
   Genes: MetaCyc_GJ0M_296_MONOMER

224. MNXR63937_i
   S-adenosyl-L-homocysteine + a protein containing methylthiolated aspartate <=> S-adenosyl-L-methionine + protein polypeptide chain  (intracellular)
   Genes: MetaCyc_GJ0M_3772_MONOMER

225. MNXR61742_i, EC 3.4.11.15, 3.4.11.20, 3.4.11.21, 3.4.11.3, 3.4.11.6, 3.4.18.1, 3.4.21.-, 3.4.21.1, 3.4.21.10, 3.4.21.100, 3.4.21.102, 3.4.21.103, 3.4.21.106, 3.4.21.107, 3.4.21.108, 3.4.21.109, 3.4.21.112, 3.4.21.117, 3.4.21.118, 3.4.21.12, 3.4.21.19, 3.4.21.2, 3.4.21.20, 3.4.21.25, 3.4.21.26, 3.4.21.3, 3.4.21.34, 3.4.21.35, 3.4.21.36, 3.4.21.37, 3.4.21.39, 3.4.21.4, 3.4.21.48, 3.4.21.49, 3.4.21.50, 3.4.21.53, 3.4.21.57, 3.4.21.59, 3.4.21.61, 3.4.21.62, 3.4.21.63, 3.4.21.64, 3.4.21.65, 3.4.21.66, 3.4.21.67, 3.4.21.70, 3.4.21.71, 3.4.21.76, 3.4.21.78, 3.4.21.79, 3.4.21.80, 3.4.21.81, 3.4.21.82, 3.4.21.90, 3.4.21.91, 3.4.21.92, 3.4.21.93, 3.4.21.94, 3.4.21.96, 3.4.21.97, 3.4.21.99, 3.4.22.1, 3.4.22.10, 3.4.22.15, 3.4.22.16, 3.4.22.2, 3.4.22.25, 3.4.22.27, 3.4.22.3, 3.4.22.30, 3.4.22.31, 3.4.22.32, 3.4.22.33, 3.4.22.34, 3.4.22.35, 3.4.22.37, 3.4.22.38, 3.4.22.39, 3.4.22.41, 3.4.22.42, 3.4.22.43, 3.4.22.44, 3.4.22.46, 3.4.22.47, 3.4.22.48, 3.4.22.50, 3.4.22.51, 3.4.22.52, 3.4.22.6, 3.4.22.67, 3.4.22.7, 3.4.22.8, 3.4.23.1, 3.4.23.12, 3.4.23.16, 3.4.23.18, 3.4.23.19, 3.4.23.2, 3.4.23.20, 3.4.23.21, 3.4.23.22, 3.4.23.23, 3.4.23.24, 3.4.23.25, 3.4.23.26, 3.4.23.28, 3.4.23.29, 3.4.23.3, 3.4.23.30, 3.4.23.31, 3.4.23.32, 3.4.23.34, 3.4.23.40, 3.4.23.41, 3.4.23.42, 3.4.23.44, 3.4.23.47, 3.4.23.49, 3.4.23.5, 3.4.24.1, 3.4.24.11, 3.4.24.12, 3.4.24.15, 3.4.24.17, 3.4.24.18, 3.4.24.20, 3.4.24.21, 3.4.24.22, 3.4.24.23, 3.4.24.24, 3.4.24.25, 3.4.24.26, 3.4.24.27, 3.4.24.28, 3.4.24.29, 3.4.24.30, 3.4.24.31, 3.4.24.33, 3.4.24.34, 3.4.24.35, 3.4.24.36, 3.4.24.37, 3.4.24.38, 3.4.24.39, 3.4.24.40, 3.4.24.41, 3.4.24.42, 3.4.24.43, 3.4.24.44, 3.4.24.45, 3.4.24.46, 3.4.24.47, 3.4.24.48, 3.4.24.49, 3.4.24.50, 3.4.24.51, 3.4.24.52, 3.4.24.53, 3.4.24.54, 3.4.24.6, 3.4.24.60, 3.4.24.61, 3.4.24.62, 3.4.24.63, 3.4.24.65, 3.4.24.66, 3.4.24.67, 3.4.24.69, 3.4.24.72, 3.4.24.73, 3.4.24.74, 3.4.24.78, 3.4.24.81, 3.4.24.83, 3.4.24.85, 3.4.25.1, 5.3.4.1
   protein polypeptide chain <=> a peptide  (intracellular)
   Genes: MetaCyc_GJ0M_1388_MONOMER or MetaCyc_GJ0M_2756_MONOMER or MetaCyc_GJ0M_227_MONOMER

226. MNXR61786_i, EC 3.4.21.89
   H2O + a peptide with a leader sequence <=> a leader sequence + a peptide  (intracellular)
   Genes: MetaCyc_GJ0M_1372_MONOMER

227. MNXR61783_i, EC 3.4.21.83, 3.4.24.16, 3.4.24.70
   oligopeptide <=> a peptide  (intracellular)
   Genes: MetaCyc_GJ0M_2756_MONOMER or MetaCyc_GJ0M_3291_MONOMER or MetaCyc_GJ0M_108_MONOMER

228. MNXR61806_i, EC 3.4.24.32, 3.5.1.28
   H2O + peptidoglycan <=> N-acetylmuramate + a peptide  (intracellular)
   Genes: MetaCyc_GJ0M_195_MONOMER or MetaCyc_GJ0M_754_MONOMER or MetaCyc_GJ0M_2924_MONOMER

229. MNXR61744_i, EC 3.4.11.18
   H2O + a protein with N-terminal methionine <=> L-methionine zwitterion + a peptide  (intracellular)
   Genes: MetaCyc_GJ0M_3906_MONOMER

230. MNXR63596_i, EC 1.8.4.11
   thioredoxin + a protein-L-methionine-(S)-S-oxide <=> thioredoxin disulfide + H2O + L-methionine zwitterion  (intracellular)
   Genes: MetaCyc_GJ0M_4495_MONOMER

231. MNXR61474_i, EC 1.8.4.12
   thioredoxin + a protein-L-methionine-(R)-S-oxide <=> thioredoxin disulfide + H2O + L-methionine zwitterion  (intracellular)
   Genes: MetaCyc_GJ0M_1545_MONOMER or MetaCyc_GJ0M_4495_MONOMER

232. MNXR63944_i, EC 2.8.1.-
   H(+) + thioredoxin disulfide + HSO(3)(-) + hydrogen sulfide <=> thioredoxin + trioxidosulfanidosulfate(1-)  (intracellular)
   Genes: MetaCyc_GJ0M_4686_MONOMER

233. MNXR64198_i
   thioredoxin <=> thioredoxin disulfide + 2 e(-)  (intracellular)

234. 2'-Deoxyribonucleoside diphosphate:oxidized-thioredoxin 2'-oxidoreductase, EC 1.17.4.1
   thioredoxin + ribonucleoside diphosphate <=> thioredoxin disulfide + H2O + 2'-deoxyribonucleoside diphosphate  (intracellular)
   Genes: MetaCyc_GJ0M_3328_MONOMER or MetaCyc_GJ0M_3329_MONOMER

235. MNXR61739_i, EC 3.4.11.1, 3.4.11.14, 3.4.11.16, 3.4.11.9, 3.4.16.5, 3.4.17.1, 3.4.17.18, 3.4.17.19
   H2O + a peptide <=> an L-amino acid + a peptide  (intracellular)
   Genes: MetaCyc_GJ0M_4734_MONOMER or MetaCyc_GJ0M_1162_MONOMER or MetaCyc_GJ0M_3520_MONOMER

236. L-Ornithine:2-oxo-acid aminotransferase, EC 2.6.1.13
   L-ornithinium(1+) + a 2-oxocarboxylate <=> L-glutamic 5-semialdehyde zwitterion + an L-amino acid  (intracellular)
   Genes: MetaCyc_GJ0M_475_MONOMER

237. MNXR61958_i, EC 2.3.2.2
   5-L-glutamyl amino acid + a peptide <=> a (5-L-glutamyl)-L-peptide + an L-amino acid  (intracellular)
   Genes: MetaCyc_GJ0M_343_MONOMER

238. MNXR61741_i, EC 3.4.11.-, 3.4.11.13, 3.4.11.22, 3.4.11.23
   H2O + protein polypeptide chain <=> an L-amino acid + a peptide  (intracellular)
   Genes: MetaCyc_GJ0M_3520_MONOMER

239. MNXR61807_i, EC 3.4.24.-, 3.4.24.55, 3.4.24.76, 3.4.24.77
   H2O + protein polypeptide chain <=> a peptide  (intracellular)
   Genes: MetaCyc_GJ0M_2756_MONOMER

240. MNXR61880_i, EC 2.3.2.8
   protein polypeptide chain + Arg-tRNA(Arg) <=> tRNA(Arg) + a [protein]-L-arginine  (intracellular)
   Genes: MetaCyc_GJ0M_2829_MONOMER

241. L-Leucyl-tRNA:protein leucyltransferase, EC 2.3.2.6
   Leu-tRNA(Leu) + protein polypeptide chain <=> L-leucyl-protein + polynucleotide  (intracellular)
   Genes: MetaCyc_GJ0M_2828_MONOMER

242. MNXR61640_i, EC 3.1.13.5
   a nucleoside monophosphate + polynucleotide <=> a tRNA precursor  (intracellular)
   Genes: MetaCyc_GJ0M_3297_MONOMER

243. MNXR24844_i, EC 2.7.7.72
   ATP + a tRNA precursor + 2 CTP(3-) <=> 3 diphosphate(3-) + a tRNA containing a 3' CCA end  (intracellular)
   Genes: MetaCyc_GJ0M_4690_MONOMER

244. MNXR55232_i
   2-Amino-4-hydroxy-6-hydroxymethyl-7,8-dihydropteridine diphosphate + 4-(β-D-ribofuranosyl)aminobenzene-5'-phosphate <=> 2 H(+) + diphosphate(3-) + 7,8-H2pterin-6-yl-methyl-4-(β-D-ribofuranosyl)aminobenzene 5'-phosphate  (intracellular)
   Genes: MetaCyc_GJ0M_4291_MONOMER

245. MNXR62071_i, EC 2.7.7.19
   ATP + messenger RNA <=> diphosphate(3-) + messenger RNA  (intracellular)
   Genes: MetaCyc_GJ0M_4271_MONOMER

246. MNXR55353_i, EC 6.2.1.3
   diphosphate(3-) + (Z)-15-tetracosenoyl-CoA + AMP <=> CoA + ATP + nervonate  (intracellular)
   Genes: MetaCyc_GJ0M_1744_MONOMER or MetaCyc_GJ0M_2532_MONOMER or MetaCyc_GJ0M_3013_MONOMER

247. RXN66-484
   pristanate + CoA + ATP <=> pristanoyl-CoA + diphosphate(3-) + AMP  (intracellular)
   Genes: MetaCyc_GJ0M_1744_MONOMER or MetaCyc_GJ0M_2532_MONOMER or MetaCyc_GJ0M_3013_MONOMER

248. RXN66-480
   phytenate: C20H37O2 + ATP + CoA <=> phytenoyl-CoA: C41H68N7O17P3S + AMP + diphosphate(3-)  (intracellular)
   Genes: MetaCyc_GJ0M_1744_MONOMER or MetaCyc_GJ0M_2532_MONOMER or MetaCyc_GJ0M_3013_MONOMER

249. MNXR2041_i, EC 6.2.1.2, 6.2.1.3
   diphosphate(3-) + AMP + octanoyl-CoA(4-) <=> CoA + ATP + octanoate  (intracellular)
   Genes: MetaCyc_GJ0M_1744_MONOMER or MetaCyc_GJ0M_2532_MONOMER or MetaCyc_GJ0M_3013_MONOMER

250. MNXR64149_i, EC 6.2.1.-
   diphosphate(3-) + AMP + a straight chain 2,3,4-saturated fatty acyl CoA <=> CoA + ATP + a straight chain 2,3,4-saturated fatty acid  (intracellular)
   Genes: MetaCyc_GJ0M_1744_MONOMER or MetaCyc_GJ0M_2532_MONOMER or MetaCyc_GJ0M_3013_MONOMER

251. MNXR64148_i, EC 1.2.1.-
   H2O + fatty aldehyde + NAD(+) <=> 2 H(+) + NADH(2-) + a straight chain 2,3,4-saturated fatty acid  (intracellular)
   Genes: MetaCyc_GJ0M_807_MONOMER or MetaCyc_GJ0M_4804_MONOMER

252. MNXR22914_i, EC 1.1.1.1
   H(+) + NADH(2-) + 3-methylthiopropanal <=> 3-methylthiopropanol + NAD(+)  (intracellular)
   Genes: MetaCyc_GJ0M_2896_MONOMER

253. MNXR21100_i, EC 1.1.1.1
   H(+) + NADH(2-) + 3-methoxy-4-hydroxyphenylglycolaldehyde <=> 3-methoxy-4-hydroxyphenylglycol + NAD(+)  (intracellular)
   Genes: MetaCyc_GJ0M_2896_MONOMER

254. RXN66-478
   phytol + NAD(+) <=> phytenal: C20H38O + NADH(2-) + H(+)  (intracellular)
   Genes: MetaCyc_GJ0M_2896_MONOMER

255. 3-Methylbutanol:NAD(P) oxidoreductase, EC 1.1.1.1, 1.1.1.265
   H(+) + NADH(2-) + 3-methylbutanal <=> isoamylol + NAD(+)  (intracellular)
   Genes: MetaCyc_GJ0M_2896_MONOMER

256. MNXR22689_i, EC 1.1.1.1
   H(+) + NADH(2-) + 3-indoleglycolaldehyde <=> NAD(+) + indole-3-glycol  (intracellular)
   Genes: MetaCyc_GJ0M_2896_MONOMER

257. MNXR22555_i, EC 1.2.1.3
   H2O + D-glyceraldehyde 3-phosphate + NAD(+) <=> 2 H(+) + NADH(2-) + 3-phospho-D-glycerate  (intracellular)
   Genes: MetaCyc_GJ0M_519_MONOMER or MetaCyc_GJ0M_807_MONOMER or MetaCyc_GJ0M_2204_MONOMER or MetaCyc_GJ0M_4804_MONOMER

258. MNXR22890_i, EC 1.1.1.1
   H(+) + NADH(2-) + isobutyraldehyde <=> isobutanol + NAD(+)  (intracellular)
   Genes: MetaCyc_GJ0M_2896_MONOMER

259. MNXR24001_i, EC 1.2.1.3
   H2O + NAD(+) + 3-dimethylsulfoniopropionaldehyde <=> 2 H(+) + NADH(2-) + S,S-dimethyl-beta-propiothetin  (intracellular)
   Genes: MetaCyc_GJ0M_519_MONOMER or MetaCyc_GJ0M_807_MONOMER or MetaCyc_GJ0M_2204_MONOMER or MetaCyc_GJ0M_4804_MONOMER

260. MNXR22908_i, EC 1.1.1.1
   H(+) + NADH(2-) + 2-methylbutanal <=> 2-methylbutan-1-ol + NAD(+)  (intracellular)
   Genes: MetaCyc_GJ0M_2896_MONOMER

261. MNXR62414_i, EC 1.2.1.3
   2 H(+) + NADH(2-) + (2-trans-6-trans)-farnesoate <=> (2E,6E)-farnesal + H2O + NAD(+)  (intracellular)
   Genes: MetaCyc_GJ0M_519_MONOMER or MetaCyc_GJ0M_807_MONOMER or MetaCyc_GJ0M_2204_MONOMER or MetaCyc_GJ0M_4804_MONOMER

262. RXN66-479
   phytenal: C20H38O + NAD(+) + H2O <=> phytenate: C20H37O2 + NADH(2-) + 2 H(+)  (intracellular)
   Genes: MetaCyc_GJ0M_807_MONOMER or MetaCyc_GJ0M_4804_MONOMER

263. MNXR23954_i, EC 1.3.1.9
   H(+) + NADH(2-) + a trans hexadecenoyl-[acp] <=> a palmitoyl-[acp] + NAD(+)  (intracellular)

264. MNXR63788_i, EC 2.3.1.41
   H(+) + a palmitoyl-[acp] + malonyl-CoA <=> a 3-oxo-stearoyl-[acp] + CoA + CO(2)  (intracellular)
   Genes: MetaCyc_GJ0M_552_MONOMER

265. RXN3O-1803
   a palmitoyl-[acp] + a malonyl-[acp] <=> a 3-oxo-stearoyl-[acp] + CO(2) + holo-[acyl-carrier protein]  (intracellular)

266. MNXR23932_i, EC 1.1.1.100
   H(+) + a 3-oxo-stearoyl-[acp] + NADPH <=> a (R)-3-hydroxystearoyl-[acp] + NADP(+)  (intracellular)

267. MNXR23933_i, EC 4.2.1.59
   a trans-octadec-2-enoyl-[acp] + H2O <=> a (R)-3-hydroxystearoyl-[acp]  (intracellular)

268. MNXR36761_i, EC 1.14.13.-
   H2O + NADP(+) + 6-methoxy-2-octaprenylhydroquinone <=> H(+) + 2-methoxy-6-(all-trans-octaprenyl)phenol + dioxygen + NADPH  (intracellular)
   Genes: MetaCyc_GJ0M_4733_MONOMER